bin8.mdl (vicru93/Community-scale-metabolic-modelling-in-AD): Transport, Mitochondrial
Organism: an organism or community that the file does not name
4 reactions.
The model file names no subsystems; reactions are grouped by the subsystem or pathway that their identifiers have in BiGG, VMH, KEGG or MetaCyc, so a group may be only a fragment of its pathway.

reaction | equation | compartment | EC | gene rule | PMID
pyruvate reversible transport via proton symport | Pyruvate [extracellular space] + H+ [extracellular space] <=> Pyruvate [cytosol] + H+ [cytosol] | several | - | - | -
acetaldehyde transport via diffusion (extracellular to periplasm) | Acetaldehyde [cytosol] <=> Acetaldehyde [extracellular space] | several | - | - | -
CoA transporter | CoA [extracellular space] => CoA [cytosol] | several | - | - | -
L-tryptophan transport in via proton symport | L-Tryptophan [extracellular space] + H+ [extracellular space] => L-Tryptophan [cytosol] + H+ [cytosol] | several | 2.A.3.1.- | - | -